Sulfur metabolism in Homo sapiens
Subsystem of Generic genome-scale metabolic model of Homo sapiens (vttresearch/Comp2GPR), a genome-scale metabolic model of Homo sapiens. It holds 3 reactions and 2 genes.
The model file names no subsystems; reactions are grouped by the subsystem or pathway that their identifiers have in BiGG, VMH, KEGG or MetaCyc, so a group may be only a fragment of its pathway.

1. Sulfite:oxygen oxidoreductase, EC 1.8.3.1
   H2O + O2 + sulfite => H2O2 + sulfate  (mitochondria)
   Genes: SUOX
   Evidence: PMID 12763039, 16475804, 17459792

2. sulfotransferase (thioredoxin), EC 2.8.2.-
   PAPS + thioredoxin => 2 H+ + oxidized thioredoxin + PAP + sulfite  (cytosol)
   Genes: SULT1A3

3. sulfite:ferricytochrome-c oxidoreductase, EC 1.8.2.1
   2 ferricytochrome C [mitochondria] + H2O [cytosol] + sulfite [cytosol] => 2 ferrocytochrome C [mitochondria] + 2 H+ [cytosol] + sulfate [cytosol]
   Genes: SUOX
   Evidence: PMID 17459792